Pseudomonas putida KT2440 (brsynth/rptools): kegg:Valine, leucine and isoleucine biosynthesis
Organism: Pseudomonas putida KT2440
13 reactions and 10 genes.

- L-valine + 2-oxoglutarate ⇌ 3-methyl-2-oxobutanoate + L-glutamate in the cytoplasm. R16FBD0E6 (EC 2.6.1.42, 2.6.1.6), encoded by Q88H54_PSEPK.
- H2O + acetyl-CoA + 3-methyl-2-oxobutanoate → H(+) + CoA + (2S)-2-isopropylmalate in the cytoplasm. RA6731F75 (EC 2.3.3.13), encoded by LEU1_PSEPK.
- 2-isopropylmaleate + H2O ⇌ (2S)-2-isopropylmalate in the cytoplasm. RE4B00DB4 (EC 4.2.1.33), encoded by LEUC_PSEPK and LEUD_PSEPK.
- L-leucine + 2-oxoglutarate ⇌ 4-methyl-2-oxopentanoate + L-glutamate in the cytoplasm. R39997F27 (EC 2.6.1.42, 2.6.1.6, 2.6.1.67), encoded by Q88H54_PSEPK.
- 2-oxoglutarate + L-isoleucine ⇌ (S)-3-methyl-2-oxopentanoate + L-glutamate in the cytoplasm. R910B980C (EC 2.6.1.42), encoded by Q88H54_PSEPK.
- L-threonine → NH4(+) + 2-oxobutanoate in the cytoplasm. R32A68C5A (EC 4.3.1.19), encoded by Q88CN1_PSEPK or Q88HB4_PSEPK.
- H(+) + 2-oxobutanoate + pyruvate → (S)-2-hydroxy-2-ethyl-3-oxobutanoate + CO2 in the cytoplasm. R66AD227F (EC 2.2.1.6), encoded by Q88DY8_PSEPK and Q88DY9_PSEPK.
- (2R,3R)-2,3-dihydroxy-3-methylpentanoate → H2O + (S)-3-methyl-2-oxopentanoate in the cytoplasm. R38D3B430 (EC 4.2.1.9), encoded by ILVD_PSEPK.
- (2R)-2,3-dihydroxy-3-methylbutanoate → H2O + 3-methyl-2-oxobutanoate in the cytoplasm. R5B09D07F (EC 4.2.1.9), encoded by ILVD_PSEPK.
- H(+) + NADH + (2S)-2-isopropyl-3-oxosuccinate ⇌ NAD(+) + (2R,3S)-3-isopropylmalate in the cytoplasm. R632A298A (EC 1.1.1.85), encoded by LEU3_PSEPK.
- 2-isopropylmaleate + H2O ⇌ (2R,3S)-3-isopropylmalate in the cytoplasm. RCB2E3D7A (EC 4.2.1.33), encoded by LEUC_PSEPK and LEUD_PSEPK.
- H(+) + 2 pyruvate → (2S)-2-acetolactate + CO2 in the cytoplasm. R6F8DFDA3 (EC 2.2.1.6), encoded by Q88DY8_PSEPK and Q88DY9_PSEPK.
- H(+) + (2S)-2-isopropyl-3-oxosuccinate → CO2 + 4-methyl-2-oxopentanoate in the cytoplasm. R8F26F3B4 (EC 1.1.1.85), no gene assigned.

Genes: Q88H54_PSEPK, Q88CN1_PSEPK, Q88HB4_PSEPK, ILVD_PSEPK, LEU3_PSEPK, Q88DY8_PSEPK, Q88DY9_PSEPK, LEU1_PSEPK, LEUC_PSEPK, LEUD_PSEPK